# Metabolic pathways - Primulina eburnea (part 1 of 12)
KEGG pathway pebu01100
Organism: Primulina eburnea (Eukaryotes > Plants > Eudicots > African violet family)
Derived from the reference map by orthology, which does not show that the pathway is active here.
Class: Pathway map

## Fatty acid biosynthesis, elongation (module M00083, complete in this genome)
Step 1: Acetyl-[acyl-carrier protein] + Malonyl-[acyl-carrier protein] <=> Acetoacetyl-[acp]. Acetyl-[acyl-carrier protein] + Malonyl-[acyl-carrier protein] <=> Acetoacetyl-[acp] + CO2 + Acyl-carrier protein (R04355, EC 2.3.1.179). Catalysed by 3-oxoacyl-[acyl-carrier-protein] synthase II: 140803594, 140804187, 140804272, 140811961, 140815322, 140816509, 140825130, 140829118, 140832053.
Step 2: Acetoacetyl-[acp] <=> (3R)-3-Hydroxybutanoyl-[acyl-carrier protein]. (3R)-3-Hydroxybutanoyl-[acyl-carrier protein] + NADP+ <=> Acetoacetyl-[acp] + NADPH + H+ (R04533, EC 1.1.1.100). Catalysed by 3-oxoacyl-[acyl-carrier protein] reductase: 140809418, 140818187.
Step 3: (3R)-3-Hydroxybutanoyl-[acyl-carrier protein] <=> But-2-enoyl-[acyl-carrier protein]. (3R)-3-Hydroxybutanoyl-[acyl-carrier protein] <=> But-2-enoyl-[acyl-carrier protein] + H2O (R04428, EC 4.2.1.59). Catalysed by 3-hydroxyacyl-[acyl-carrier-protein] dehydratase: 140810726, 140814790, 140829419.
Step 4: But-2-enoyl-[acyl-carrier protein] <=> Butyryl-[acp]. Butyryl-[acp] + NAD+ <=> But-2-enoyl-[acyl-carrier protein] + NADH + H+ (R04429, EC 1.3.1.9). Catalysed by enoyl-[acyl-carrier protein] reductase I: 140825302, 140832211, 140839470, 140839471, 140840268. Alternatively: Butyryl-[acp] + NADP+ <=> But-2-enoyl-[acyl-carrier protein] + NADPH + H+ (R04430, EC 1.3.1.10, 1.3.1.-). Catalysed by enoyl-[acyl-carrier protein] reductase I: 140825302, 140832211, 140839470, 140839471, 140840268; mitochondrial enoyl-[acyl-carrier protein] reductase / trans-2-enoyl-CoA reductase: 140823050.
Step 5: Butyryl-[acp] + Malonyl-[acyl-carrier protein] <=> 3-Oxohexanoyl-[acp]. Butyryl-[acp] + Malonyl-[acyl-carrier protein] <=> 3-Oxohexanoyl-[acp] + CO2 + Acyl-carrier protein (R04952, EC 2.3.1.179). Catalysed by 3-oxoacyl-[acyl-carrier-protein] synthase II: 140803594, 140804187, 140804272, 140811961, 140815322, 140816509, 140825130, 140829118, 140832053.
Step 6: 3-Oxohexanoyl-[acp] <=> (3R)-3-Hydroxyhexanoyl-[acyl-carrier protein]. (3R)-3-Hydroxyhexanoyl-[acyl-carrier protein] + NADP+ <=> 3-Oxohexanoyl-[acp] + NADPH + H+ (R04953, EC 1.1.1.100). Catalysed by 3-oxoacyl-[acyl-carrier protein] reductase: 140809418, 140818187.
Step 7: (3R)-3-Hydroxyhexanoyl-[acyl-carrier protein] <=> trans-Hex-2-enoyl-[acp]. (3R)-3-Hydroxyhexanoyl-[acyl-carrier protein] <=> trans-Hex-2-enoyl-[acp] + H2O (R04954, EC 4.2.1.59). Catalysed by 3-hydroxyacyl-[acyl-carrier-protein] dehydratase: 140810726, 140814790, 140829419.
Step 8: trans-Hex-2-enoyl-[acp] <=> Hexanoyl-[acp]. Hexanoyl-[acp] + NAD+ <=> trans-Hex-2-enoyl-[acp] + NADH + H+ (R04955, EC 1.3.1.9). Catalysed by enoyl-[acyl-carrier protein] reductase I: 140825302, 140832211, 140839470, 140839471, 140840268. Alternatively: Hexanoyl-[acp] + NADP+ <=> trans-Hex-2-enoyl-[acp] + NADPH + H+ (R04956, EC 1.3.1.10, 1.3.1.-). Catalysed by enoyl-[acyl-carrier protein] reductase I: 140825302, 140832211, 140839470, 140839471, 140840268; mitochondrial enoyl-[acyl-carrier protein] reductase / trans-2-enoyl-CoA reductase: 140823050.
Step 9: Hexanoyl-[acp] + Malonyl-[acyl-carrier protein] <=> 3-Oxooctanoyl-[acp]. Hexanoyl-[acp] + Malonyl-[acyl-carrier protein] <=> 3-Oxooctanoyl-[acp] + CO2 + Acyl-carrier protein (R04957, EC 2.3.1.179). Catalysed by 3-oxoacyl-[acyl-carrier-protein] synthase II: 140803594, 140804187, 140804272, 140811961, 140815322, 140816509, 140825130, 140829118, 140832053.
Step 10: 3-Oxooctanoyl-[acp] <=> (3R)-3-Hydroxyoctanoyl-[acyl-carrier protein]. (3R)-3-Hydroxyoctanoyl-[acyl-carrier protein] + NADP+ <=> 3-Oxooctanoyl-[acp] + NADPH + H+ (R04536, EC 1.1.1.100). Catalysed by 3-oxoacyl-[acyl-carrier protein] reductase: 140809418, 140818187.
Step 11: (3R)-3-Hydroxyoctanoyl-[acyl-carrier protein] <=> trans-Oct-2-enoyl-[acp]. (3R)-3-Hydroxyoctanoyl-[acyl-carrier protein] <=> trans-Oct-2-enoyl-[acp] + H2O (R04537, EC 4.2.1.59). Catalysed by 3-hydroxyacyl-[acyl-carrier-protein] dehydratase: 140810726, 140814790, 140829419.
Step 12: trans-Oct-2-enoyl-[acp] <=> Octanoyl-[acp]. Octanoyl-[acp] + NAD+ <=> trans-Oct-2-enoyl-[acp] + NADH + H+ (R04958, EC 1.3.1.9). Catalysed by enoyl-[acyl-carrier protein] reductase I: 140825302, 140832211, 140839470, 140839471, 140840268. Alternatively: Octanoyl-[acp] + NADP+ <=> trans-Oct-2-enoyl-[acp] + NADPH + H+ (R04959, EC 1.3.1.10, 1.3.1.-). Catalysed by enoyl-[acyl-carrier protein] reductase I: 140825302, 140832211, 140839470, 140839471, 140840268; mitochondrial enoyl-[acyl-carrier protein] reductase / trans-2-enoyl-CoA reductase: 140823050.
Step 13: Octanoyl-[acp] + Malonyl-[acyl-carrier protein] <=> 3-Oxodecanoyl-[acp]. Octanoyl-[acp] + Malonyl-[acyl-carrier protein] <=> 3-Oxodecanoyl-[acp] + CO2 + Acyl-carrier protein (R04960, EC 2.3.1.179). Catalysed by 3-oxoacyl-[acyl-carrier-protein] synthase II: 140803594, 140804187, 140804272, 140811961, 140815322, 140816509, 140825130, 140829118, 140832053.
Step 14: 3-Oxodecanoyl-[acp] <=> (3R)-3-Hydroxydecanoyl-[acyl-carrier protein]. (3R)-3-Hydroxydecanoyl-[acyl-carrier protein] + NADP+ <=> 3-Oxodecanoyl-[acp] + NADPH (R04534, EC 1.1.1.100). Catalysed by 3-oxoacyl-[acyl-carrier protein] reductase: 140809418, 140818187.
Step 15: (3R)-3-Hydroxydecanoyl-[acyl-carrier protein] <=> trans-Dec-2-enoyl-[acp]. (3R)-3-Hydroxydecanoyl-[acyl-carrier protein] <=> trans-Dec-2-enoyl-[acp] + H2O (R04535, EC 4.2.1.59). Catalysed by 3-hydroxyacyl-[acyl-carrier-protein] dehydratase: 140810726, 140814790, 140829419.
Step 16: trans-Dec-2-enoyl-[acp] <=> Decanoyl-[acp]. Decanoyl-[acp] + NAD+ <=> trans-Dec-2-enoyl-[acp] + NADH + H+ (R04961, EC 1.3.1.9). Catalysed by enoyl-[acyl-carrier protein] reductase I: 140825302, 140832211, 140839470, 140839471, 140840268. Alternatively: Decanoyl-[acp] + NADP+ <=> trans-Dec-2-enoyl-[acp] + NADPH + H+ (R04962, EC 1.3.1.10, 1.3.1.-). Catalysed by enoyl-[acyl-carrier protein] reductase I: 140825302, 140832211, 140839470, 140839471, 140840268; mitochondrial enoyl-[acyl-carrier protein] reductase / trans-2-enoyl-CoA reductase: 140823050.
Step 17: Decanoyl-[acp] + Malonyl-[acyl-carrier protein] <=> 3-Oxododecanoyl-[acp]. Decanoyl-[acp] + Malonyl-[acyl-carrier protein] <=> 3-Oxododecanoyl-[acp] + CO2 + Acyl-carrier protein (R04963, EC 2.3.1.179). Catalysed by 3-oxoacyl-[acyl-carrier-protein] synthase II: 140803594, 140804187, 140804272, 140811961, 140815322, 140816509, 140825130, 140829118, 140832053.
Step 18: 3-Oxododecanoyl-[acp] <=> (3R)-3-Hydroxydodecanoyl-[acyl-carrier protein]. (3R)-3-Hydroxydodecanoyl-[acyl-carrier protein] + NADP+ <=> 3-Oxododecanoyl-[acp] + NADPH + H+ (R04964, EC 1.1.1.100). Catalysed by 3-oxoacyl-[acyl-carrier protein] reductase: 140809418, 140818187.
Step 19: (3R)-3-Hydroxydodecanoyl-[acyl-carrier protein] <=> trans-Dodec-2-enoyl-[acp]. (3R)-3-Hydroxydodecanoyl-[acyl-carrier protein] <=> trans-Dodec-2-enoyl-[acp] + H2O (R04965, EC 4.2.1.59). Catalysed by 3-hydroxyacyl-[acyl-carrier-protein] dehydratase: 140810726, 140814790, 140829419.
Step 20: trans-Dodec-2-enoyl-[acp] <=> Dodecanoyl-[acyl-carrier protein]. Dodecanoyl-[acyl-carrier protein] + NAD+ <=> trans-Dodec-2-enoyl-[acp] + NADH + H+ (R04724, EC 1.3.1.9). Catalysed by enoyl-[acyl-carrier protein] reductase I: 140825302, 140832211, 140839470, 140839471, 140840268. Alternatively: Dodecanoyl-[acyl-carrier protein] + NADP+ <=> trans-Dodec-2-enoyl-[acp] + NADPH + H+ (R04725, EC 1.3.1.10, 1.3.1.-). Catalysed by enoyl-[acyl-carrier protein] reductase I: 140825302, 140832211, 140839470, 140839471, 140840268; mitochondrial enoyl-[acyl-carrier protein] reductase / trans-2-enoyl-CoA reductase: 140823050.
Step 21: Dodecanoyl-[acyl-carrier protein] + Malonyl-[acyl-carrier protein] <=> 3-Oxotetradecanoyl-[acp]. Dodecanoyl-[acyl-carrier protein] + Malonyl-[acyl-carrier protein] <=> 3-Oxotetradecanoyl-[acp] + CO2 + Acyl-carrier protein (R04726, EC 2.3.1.179). Catalysed by 3-oxoacyl-[acyl-carrier-protein] synthase II: 140803594, 140804187, 140804272, 140811961, 140815322, 140816509, 140825130, 140829118, 140832053.
Step 22: 3-Oxotetradecanoyl-[acp] <=> (3R)-3-Hydroxytetradecanoyl-[acyl-carrier protein]. (3R)-3-Hydroxytetradecanoyl-[acyl-carrier protein] + NADP+ <=> 3-Oxotetradecanoyl-[acp] + NADPH + H+ (R04566, EC 1.1.1.100). Catalysed by 3-oxoacyl-[acyl-carrier protein] reductase: 140809418, 140818187.
Step 23: (3R)-3-Hydroxytetradecanoyl-[acyl-carrier protein] <=> trans-Tetradec-2-enoyl-[acp]. (3R)-3-Hydroxytetradecanoyl-[acyl-carrier protein] <=> trans-Tetradec-2-enoyl-[acp] + H2O (R04568, EC 4.2.1.59). Catalysed by 3-hydroxyacyl-[acyl-carrier-protein] dehydratase: 140810726, 140814790, 140829419.
Step 24: trans-Tetradec-2-enoyl-[acp] <=> Tetradecanoyl-[acp]. Tetradecanoyl-[acp] + NAD+ <=> trans-Tetradec-2-enoyl-[acp] + NADH + H+ (R04966, EC 1.3.1.9). Catalysed by enoyl-[acyl-carrier protein] reductase I: 140825302, 140832211, 140839470, 140839471, 140840268. Alternatively: Tetradecanoyl-[acp] + NADP+ <=> trans-Tetradec-2-enoyl-[acp] + NADPH + H+ (R04967, EC 1.3.1.10, 1.3.1.-). Catalysed by enoyl-[acyl-carrier protein] reductase I: 140825302, 140832211, 140839470, 140839471, 140840268; mitochondrial enoyl-[acyl-carrier protein] reductase / trans-2-enoyl-CoA reductase: 140823050.
Step 25: Tetradecanoyl-[acp] + Malonyl-[acyl-carrier protein] <=> 3-Oxohexadecanoyl-[acp]. Tetradecanoyl-[acp] + Malonyl-[acyl-carrier protein] <=> 3-Oxohexadecanoyl-[acp] + CO2 + Acyl-carrier protein (R04968, EC 2.3.1.179). Catalysed by 3-oxoacyl-[acyl-carrier-protein] synthase II: 140803594, 140804187, 140804272, 140811961, 140815322, 140816509, 140825130, 140829118, 140832053.
Step 26: 3-Oxohexadecanoyl-[acp] <=> (3R)-3-Hydroxypalmitoyl-[acyl-carrier protein]. (3R)-3-Hydroxypalmitoyl-[acyl-carrier protein] + NADP+ <=> 3-Oxohexadecanoyl-[acp] + NADPH + H+ (R04543, EC 1.1.1.100). Catalysed by 3-oxoacyl-[acyl-carrier protein] reductase: 140809418, 140818187.
Step 27: (3R)-3-Hydroxypalmitoyl-[acyl-carrier protein] <=> trans-Hexadec-2-enoyl-[acp]. (3R)-3-Hydroxypalmitoyl-[acyl-carrier protein] <=> trans-Hexadec-2-enoyl-[acp] + H2O (R04544, EC 4.2.1.59). Catalysed by 3-hydroxyacyl-[acyl-carrier-protein] dehydratase: 140810726, 140814790, 140829419.
Step 28: trans-Hexadec-2-enoyl-[acp] <=> Hexadecanoyl-[acp]. Hexadecanoyl-[acp] + NAD+ <=> trans-Hexadec-2-enoyl-[acp] + NADH + H+ (R04969, EC 1.3.1.9). Catalysed by enoyl-[acyl-carrier protein] reductase I: 140825302, 140832211, 140839470, 140839471, 140840268. Alternatively: Hexadecanoyl-[acp] + NADP+ <=> trans-Hexadec-2-enoyl-[acp] + NADPH + H+ (R04970, EC 1.3.1.10, 1.3.1.-). Catalysed by enoyl-[acyl-carrier protein] reductase I: 140825302, 140832211, 140839470, 140839471, 140840268; mitochondrial enoyl-[acyl-carrier protein] reductase / trans-2-enoyl-CoA reductase: 140823050.

## beta-Oxidation (module M00087, complete in this genome)
Step 1: Palmitoyl-CoA <=> trans-Hexadec-2-enoyl-CoA. Palmitoyl-CoA + FAD <=> trans-Hexadec-2-enoyl-CoA + FADH2 (R01279, EC 1.3.8.7). Catalysed by acyl-CoA dehydrogenase: 140811661.
Step 2: trans-Hexadec-2-enoyl-CoA <=> (S)-3-Hydroxyhexadecanoyl-CoA. (S)-3-Hydroxyhexadecanoyl-CoA <=> trans-Hexadec-2-enoyl-CoA + H2O (R04738, EC 4.2.1.17). Catalysed by enoyl-CoA hydratase: 140833103, 140833106, 140833116; enoyl-CoA hydratase/3-hydroxyacyl-CoA dehydrogenase: 140825422, 140827942, 140832292, 140832358, 140833133.
Step 3: (S)-3-Hydroxyhexadecanoyl-CoA <=> 3-Oxopalmitoyl-CoA. (S)-3-Hydroxyhexadecanoyl-CoA + NAD+ <=> 3-Oxopalmitoyl-CoA + NADH + H+ (R04737, EC 1.1.1.211, 1.1.1.35). Catalysed by enoyl-CoA hydratase/3-hydroxyacyl-CoA dehydrogenase: 140825422, 140827942, 140832292, 140832358, 140833133.
Step 4: 3-Oxopalmitoyl-CoA <=> Tetradecanoyl-CoA + Acetyl-CoA. Tetradecanoyl-CoA + Acetyl-CoA <=> CoA + 3-Oxopalmitoyl-CoA (R03991, EC 2.3.1.16). Catalysed by acetyl-CoA acyltransferase 1: 140812454, 140814428, 140830878.
Step 5: Tetradecanoyl-CoA <=> trans-Tetradec-2-enoyl-CoA. Tetradecanoyl-CoA + FAD <=> trans-Tetradec-2-enoyl-CoA + FADH2 (R03990, EC 1.3.8.7). Catalysed by acyl-CoA dehydrogenase: 140811661.
Step 6: trans-Tetradec-2-enoyl-CoA <=> (S)-3-Hydroxytetradecanoyl-CoA. (S)-3-Hydroxytetradecanoyl-CoA <=> trans-Tetradec-2-enoyl-CoA + H2O (R04740, EC 4.2.1.17). Catalysed by enoyl-CoA hydratase: 140833103, 140833106, 140833116; enoyl-CoA hydratase/3-hydroxyacyl-CoA dehydrogenase: 140825422, 140827942, 140832292, 140832358, 140833133.
Step 7: (S)-3-Hydroxytetradecanoyl-CoA <=> 3-Oxotetradecanoyl-CoA. (S)-3-Hydroxytetradecanoyl-CoA + NAD+ <=> 3-Oxotetradecanoyl-CoA + NADH (R04739, EC 1.1.1.211, 1.1.1.35). Catalysed by enoyl-CoA hydratase/3-hydroxyacyl-CoA dehydrogenase: 140825422, 140827942, 140832292, 140832358, 140833133.
Step 8: 3-Oxotetradecanoyl-CoA <=> Lauroyl-CoA + Acetyl-CoA. Lauroyl-CoA + Acetyl-CoA <=> CoA + 3-Oxotetradecanoyl-CoA (R03858, EC 2.3.1.16). Catalysed by acetyl-CoA acyltransferase 1: 140812454, 140814428, 140830878.
Step 9: Lauroyl-CoA <=> 2-trans-Dodecenoyl-CoA. Lauroyl-CoA + FAD <=> 2-trans-Dodecenoyl-CoA + FADH2 (R03857, EC 1.3.8.7). Catalysed by acyl-CoA dehydrogenase: 140811661.
Step 10: 2-trans-Dodecenoyl-CoA <=> (S)-3-Hydroxydodecanoyl-CoA. (S)-3-Hydroxydodecanoyl-CoA <=> 2-trans-Dodecenoyl-CoA + H2O (R04170, EC 4.2.1.17). Catalysed by enoyl-CoA hydratase: 140833103, 140833106, 140833116; enoyl-CoA hydratase/3-hydroxyacyl-CoA dehydrogenase: 140825422, 140827942, 140832292, 140832358, 140833133.
Step 11: (S)-3-Hydroxydodecanoyl-CoA <=> 3-Oxododecanoyl-CoA. (S)-3-Hydroxydodecanoyl-CoA + NAD+ <=> 3-Oxododecanoyl-CoA + NADH + H+ (R04741, EC 1.1.1.211, 1.1.1.35). Catalysed by enoyl-CoA hydratase/3-hydroxyacyl-CoA dehydrogenase: 140825422, 140827942, 140832292, 140832358, 140833133.
Step 12: 3-Oxododecanoyl-CoA <=> Decanoyl-CoA + Acetyl-CoA. Decanoyl-CoA + Acetyl-CoA <=> CoA + 3-Oxododecanoyl-CoA (R04742, EC 2.3.1.16). Catalysed by acetyl-CoA acyltransferase 1: 140812454, 140814428, 140830878.
Step 13: Decanoyl-CoA <=> trans-Dec-2-enoyl-CoA. Decanoyl-CoA + FAD <=> trans-Dec-2-enoyl-CoA + FADH2 (R04754, EC 1.3.8.7). Catalysed by acyl-CoA dehydrogenase: 140811661.
Step 14: trans-Dec-2-enoyl-CoA <=> (S)-Hydroxydecanoyl-CoA. (S)-Hydroxydecanoyl-CoA <=> trans-Dec-2-enoyl-CoA + H2O (R04744, EC 4.2.1.17). Catalysed by enoyl-CoA hydratase: 140833103, 140833106, 140833116; enoyl-CoA hydratase/3-hydroxyacyl-CoA dehydrogenase: 140825422, 140827942, 140832292, 140832358, 140833133.
Step 15: (S)-Hydroxydecanoyl-CoA <=> 3-Oxodecanoyl-CoA. (S)-Hydroxydecanoyl-CoA + NAD+ <=> 3-Oxodecanoyl-CoA + NADH + H+ (R04743, EC 1.1.1.211, 1.1.1.35). Catalysed by enoyl-CoA hydratase/3-hydroxyacyl-CoA dehydrogenase: 140825422, 140827942, 140832292, 140832358, 140833133.
Step 16: 3-Oxodecanoyl-CoA <=> Octanoyl-CoA + Acetyl-CoA. Octanoyl-CoA + Acetyl-CoA <=> CoA + 3-Oxodecanoyl-CoA (R03778, EC 2.3.1.16). Catalysed by acetyl-CoA acyltransferase 1: 140812454, 140814428, 140830878.
Step 17: Octanoyl-CoA <=> trans-Oct-2-enoyl-CoA. Octanoyl-CoA + FAD <=> trans-Oct-2-enoyl-CoA + FADH2 (R03777, EC 1.3.8.7). Catalysed by acyl-CoA dehydrogenase: 140811661.
Step 18: trans-Oct-2-enoyl-CoA <=> (S)-3-Hydroxyoctanoyl-CoA. (S)-3-Hydroxyoctanoyl-CoA <=> trans-Oct-2-enoyl-CoA + H2O (R04746, EC 4.2.1.17). Catalysed by enoyl-CoA hydratase: 140833103, 140833106, 140833116; enoyl-CoA hydratase/3-hydroxyacyl-CoA dehydrogenase: 140825422, 140827942, 140832292, 140832358, 140833133.
Step 19: (S)-3-Hydroxyoctanoyl-CoA <=> 3-Oxooctanoyl-CoA. (S)-3-Hydroxyoctanoyl-CoA + NAD+ <=> 3-Oxooctanoyl-CoA + NADH + H+ (R04745, EC 1.1.1.211, 1.1.1.35). Catalysed by enoyl-CoA hydratase/3-hydroxyacyl-CoA dehydrogenase: 140825422, 140827942, 140832292, 140832358, 140833133.
Step 20: 3-Oxooctanoyl-CoA <=> Hexanoyl-CoA + Acetyl-CoA. Hexanoyl-CoA + Acetyl-CoA <=> CoA + 3-Oxooctanoyl-CoA (R04747, EC 2.3.1.16). Catalysed by acetyl-CoA acyltransferase 1: 140812454, 140814428, 140830878.
Step 21: Hexanoyl-CoA <=> trans-Hex-2-enoyl-CoA. Hexanoyl-CoA + FAD <=> trans-Hex-2-enoyl-CoA + FADH2 (R04751, EC 1.3.8.7). Catalysed by acyl-CoA dehydrogenase: 140811661.
Step 22: trans-Hex-2-enoyl-CoA <=> (S)-Hydroxyhexanoyl-CoA. (S)-Hydroxyhexanoyl-CoA <=> trans-Hex-2-enoyl-CoA + H2O (R04749, EC 4.2.1.17). Catalysed by enoyl-CoA hydratase: 140833103, 140833106, 140833116; enoyl-CoA hydratase/3-hydroxyacyl-CoA dehydrogenase: 140825422, 140827942, 140832292, 140832358, 140833133.
Step 23: (S)-Hydroxyhexanoyl-CoA <=> 3-Oxohexanoyl-CoA. (S)-Hydroxyhexanoyl-CoA + NAD+ <=> 3-Oxohexanoyl-CoA + NADH + H+ (R04748, EC 1.1.1.211, 1.1.1.35). Catalysed by enoyl-CoA hydratase/3-hydroxyacyl-CoA dehydrogenase: 140825422, 140827942, 140832292, 140832358, 140833133.
Step 24: 3-Oxohexanoyl-CoA <=> Butanoyl-CoA + Acetyl-CoA. Acetyl-CoA + Butanoyl-CoA <=> CoA + 3-Oxohexanoyl-CoA (R01177, EC 2.3.1.16, 2.3.1.9). Catalysed by acetyl-CoA C-acetyltransferase: 140809457, 140811542, 140813677, 140841552; acetyl-CoA acyltransferase 1: 140812454, 140814428, 140830878.
Step 25: Butanoyl-CoA <=> Crotonoyl-CoA. Butanoyl-CoA + FAD <=> FADH2 + Crotonoyl-CoA (R01175, EC 1.3.8.7). Catalysed by acyl-CoA dehydrogenase: 140811661.
Step 26: Crotonoyl-CoA <=> (S)-3-Hydroxybutanoyl-CoA. (S)-3-Hydroxybutanoyl-CoA <=> Crotonoyl-CoA + H2O (R03026, EC 4.2.1.17). Catalysed by enoyl-CoA hydratase: 140833103, 140833106, 140833116; enoyl-CoA hydratase/3-hydroxyacyl-CoA dehydrogenase: 140825422, 140827942, 140832292, 140832358, 140833133.
Step 27: (S)-3-Hydroxybutanoyl-CoA <=> Acetoacetyl-CoA. (S)-3-Hydroxybutanoyl-CoA + NAD+ <=> Acetoacetyl-CoA + NADH + H+ (R01975, EC 1.1.1.35). Catalysed by enoyl-CoA hydratase/3-hydroxyacyl-CoA dehydrogenase: 140825422, 140827942, 140832292, 140832358, 140833133.
Step 28: Acetoacetyl-CoA <=> Acetyl-CoA. 2 Acetyl-CoA <=> CoA + Acetoacetyl-CoA (R00238, EC 2.3.1.16, 2.3.1.9). Catalysed by acetyl-CoA C-acetyltransferase: 140809457, 140811542, 140813677, 140841552; acetyl-CoA acyltransferase 1: 140812454, 140814428, 140830878.

## Phytosterol biosynthesis, squalene 2,3-epoxide => campesterol/sitosterol (module M00917, complete in this genome)
Step 1: (S)-2,3-Epoxysqualene <=> Cycloartenol (R03200, EC 5.4.99.8). Catalysed by cycloartenol synthase: 140817677, 140832357.
Step 2: Cycloartenol <=> 24-Methylidenecycloartanol. Cycloartenol + S-Adenosyl-L-methionine <=> 24-Methylidenecycloartanol + S-Adenosyl-L-homocysteine (R07481, EC 2.1.1.41). Catalysed by sterol 24-C-methyltransferase: 140809540.
Step 3: 24-Methylidenecycloartanol <=> 3beta-Hydroxy-4beta,14alpha-dimethyl-9beta,19-cyclo-5alpha-ergost-24(24(1))-en-4alpha-carboxylate. 24-Methylidenecycloartanol + 6 Ferrocytochrome b5 + 3 Oxygen + 6 H+ <=> 3beta-Hydroxy-4beta,14alpha-dimethyl-9beta,19-cyclo-5alpha-ergost-24(24(1))-en-4alpha-carboxylate + 6 Ferricytochrome b5 + 4 H2O (R12377, EC 1.14.18.10). Catalysed by plant 4,4-dimethylsterol C-4alpha-methyl-monooxygenase: 140814474, 140828858, 140834612.
Step 4: 3beta-Hydroxy-4beta,14alpha-dimethyl-9beta,19-cyclo-5alpha-ergost-24(24(1))-en-4alpha-carboxylate <=> Cycloeucalenone. 3beta-Hydroxy-4beta,14alpha-dimethyl-9beta,19-cyclo-5alpha-ergost-24(24(1))-en-4alpha-carboxylate + NAD+ <=> Cycloeucalenone + NADH + CO2 + H+ (R12371, EC 1.1.1.418). Catalysed by plant 3beta-hydroxysteroid-4alpha-carboxylate 3-dehydrogenase: 140827692, 140831088, 140834447.
Step 5: Cycloeucalenone <=> Cycloeucalenol. Reaction R12399. No gene is listed for this step.
Step 6: Cycloeucalenol <=> Obtusifoliol (R03775, EC 5.5.1.9). Catalysed by cycloeucalenol cycloisomerase: 140840282.
Step 7: Obtusifoliol <=> 4alpha-Methyl-5alpha-ergosta-8,14,24(28)-trien-3beta-ol. Obtusifoliol + 3 [Reduced NADPH---hemoprotein reductase] + 3 Oxygen <=> 4alpha-Methyl-5alpha-ergosta-8,14,24(28)-trien-3beta-ol + Formate + 3 [Oxidized NADPH---hemoprotein reductase] + 4 H2O (R05731, EC 1.14.14.154). Catalysed by sterol 14alpha-demethylase: 140816354.
Step 8: 4alpha-Methyl-5alpha-ergosta-8,14,24(28)-trien-3beta-ol <=> 4alpha-Methylfecosterol. 4alpha-Methyl-5alpha-ergosta-8,14,24(28)-trien-3beta-ol + NADPH + H+ <=> 4alpha-Methylfecosterol + NADP+ (R07483, EC 1.3.1.70). Catalysed by Delta14-sterol reductase: 140814667.
Step 9: 4alpha-Methylfecosterol <=> 24-Methylenelophenol (R07484, EC 5.3.3.5). Catalysed by cholestenol Delta-isomerase: 140833988.
Step 10: 24-Methylenelophenol <=> 24-Ethylidenelophenol. S-Adenosyl-L-methionine + 24-Methylenelophenol <=> S-Adenosyl-L-homocysteine + 24-Ethylidenelophenol (R05776, EC 2.1.1.143). Catalysed by 24-methylenesterol C-methyltransferase: 140812687, 140814408, 140822527.
Step 11: 24-Ethylidenelophenol <=> 4alpha-Carboxy-stigmasta-7,24(24(1))-dien-3beta-ol. 24-Ethylidenelophenol + 6 Ferrocytochrome b5 + 3 Oxygen + 6 H+ <=> 4alpha-Carboxy-stigmasta-7,24(24(1))-dien-3beta-ol + 6 Ferricytochrome b5 + 4 H2O (R12379, EC 1.14.18.11). Catalysed by plant 4alpha-monomethylsterol monooxygenase: 140830938, 140834023.
Step 12: 4alpha-Carboxy-stigmasta-7,24(24(1))-dien-3beta-ol <=> Avenastenone. 4alpha-Carboxy-stigmasta-7,24(24(1))-dien-3beta-ol + NAD+ <=> Avenastenone + NADH + CO2 + H+ (R12376, EC 1.1.1.418). Catalysed by plant 3beta-hydroxysteroid-4alpha-carboxylate 3-dehydrogenase: 140827692, 140831088, 140834447.
Step 13: Avenastenone <=> Delta7-Avenasterol. Reaction R12401. No gene is listed for this step.
Step 14: Delta7-Avenasterol <=> 5-Dehydroavenasterol. Delta7-Avenasterol + 2 Ferrocytochrome b5 + Oxygen + 2 H+ <=> 5-Dehydroavenasterol + 2 Ferricytochrome b5 + 2 H2O (R07486, EC 1.14.19.20). Catalysed by Delta7-sterol 5-desaturase: 140836394.
Step 15: 5-Dehydroavenasterol <=> Isofucosterol (R07487, EC 1.3.1.21). Catalysed by 7-dehydrocholesterol reductase: 140841228.
Step 16: Isofucosterol <=> beta-Sitosterol. Isofucosterol + NADPH + H+ <=> beta-Sitosterol + NADP+ (R07488, EC 1.3.1.-). Catalysed by Delta24-sterol reductase: 140804427, 140827854.
Step 17: From the product of step 9: 24-Methylenelophenol <=> 3beta-Hydroxyergosta-7,24(24(1))-dien-4alpha-carboxylate. 24-Methylenelophenol + 6 Ferrocytochrome b5 + 3 Oxygen + 6 H+ <=> 3beta-Hydroxyergosta-7,24(24(1))-dien-4alpha-carboxylate + 6 Ferricytochrome b5 + 4 H2O (R12378, EC 1.14.18.11). Catalysed by plant 4alpha-monomethylsterol monooxygenase: 140830938, 140834023.
Step 18: 3beta-Hydroxyergosta-7,24(24(1))-dien-4alpha-carboxylate <=> Episterone. 3beta-Hydroxyergosta-7,24(24(1))-dien-4alpha-carboxylate + NAD+ <=> Episterone + NADH + CO2 + H+ (R12375, EC 1.1.1.418). Catalysed by plant 3beta-hydroxysteroid-4alpha-carboxylate 3-dehydrogenase: 140827692, 140831088, 140834447.
Step 19: Episterone <=> Episterol. Reaction R12400. No gene is listed for this step.
Step 20: Episterol <=> 5-Dehydroepisterol. Episterol + 2 Ferrocytochrome b5 + Oxygen + 2 H+ <=> 5-Dehydroepisterol + 2 Ferricytochrome b5 + 2 H2O (R07491, EC 1.14.19.20). Catalysed by Delta7-sterol 5-desaturase: 140836394.
Step 21: 5-Dehydroepisterol <=> 24-Methylenecholesterol (R07492, EC 1.3.1.21). Catalysed by 7-dehydrocholesterol reductase: 140841228.
Step 22: 24-Methylenecholesterol <=> Campesterol. 24-Methylenecholesterol + NADPH + H+ <=> Campesterol + NADP+ (R07493, EC 1.3.1.-). Catalysed by Delta24-sterol reductase: 140804427, 140827854.

## N-glycan precursor biosynthesis (module M00055, complete in this genome)
Step 1: Dolichyl phosphate <=> N-Acetyl-D-glucosaminyldiphosphodolichol. UDP-N-acetyl-alpha-D-glucosamine + Dolichyl phosphate <=> UMP + N-Acetyl-D-glucosaminyldiphosphodolichol (R05969, EC 2.7.8.15). Catalysed by UDP-N-acetylglucosamine--dolichyl-phosphate N-acetylglucosaminephosphotransferase: 140804805.
Step 2: N-Acetyl-D-glucosaminyldiphosphodolichol <=> N,N'-Chitobiosyldiphosphodolichol. UDP-N-acetyl-D-glucosamine + N-Acetyl-D-glucosaminyldiphosphodolichol <=> UDP + N,N'-Chitobiosyldiphosphodolichol (R05970, EC 2.4.1.141). Catalysed by beta-1,4-N-acetylglucosaminyltransferase: 140806781, 140806783, 140806784, 140806787, 140806788, 140807602, 140807603, 140807604, 140807605, 140814026; beta-1,4-N-acetylglucosaminyltransferase: 140836728, 140838702.
Step 3: N,N'-Chitobiosyldiphosphodolichol <=> (GlcNAc)2 (Man)1 (PP-Dol)1. GDP-D-mannose + N,N'-Chitobiosyldiphosphodolichol <=> GDP + G00003 (R05972, EC 2.4.1.142). Catalysed by beta-1,4-mannosyltransferase: 140822716.
Step 4: (GlcNAc)2 (Man)1 (PP-Dol)1 <=> (GlcNAc)2 (Man)2 (PP-Dol)1. GDP-D-mannose + G00003 <=> GDP + G00004 (R05973, EC 2.4.1.132). Catalysed by alpha-1,3/alpha-1,6-mannosyltransferase: 140838489.
Step 5: (GlcNAc)2 (Man)2 (PP-Dol)1 <=> (GlcNAc)2 (Man)3 (PP-Dol)1. GDP-D-mannose + G00004 <=> GDP + G00005 (R06238, EC 2.4.1.257). Catalysed by alpha-1,3/alpha-1,6-mannosyltransferase: 140838489.
Step 6: (GlcNAc)2 (Man)3 (PP-Dol)1 <=> (GlcNAc)2 (Man)4 (PP-Dol)1. G00005 + GDP-D-mannose <=> G10526 + GDP (R06127, EC 2.4.1.131). Catalysed by alpha-1,2-mannosyltransferase: 140804761, 140819856.
Step 7: (GlcNAc)2 (Man)4 (PP-Dol)1 <=> (GlcNAc)2 (Man)5 (PP-Dol)1. G10526 + GDP-D-mannose <=> G00006 + GDP (R06128, EC 2.4.1.131). Catalysed by alpha-1,2-mannosyltransferase: 140804761, 140819856.
Step 8: (GlcNAc)2 (Man)5 (PP-Dol)1 <=> (GlcNAc)2 (Man)6 (PP-Dol)1. Dolichyl phosphate D-mannose + G00006 <=> Dolichyl phosphate + G10595 (R06258, EC 2.4.1.258). Catalysed by alpha-1,3-mannosyltransferase: 140840122, 140842286.
Step 9: (GlcNAc)2 (Man)6 (PP-Dol)1 <=> (GlcNAc)2 (Man)7 (PP-Dol)1. Dolichyl phosphate D-mannose + G10595 <=> Dolichyl phosphate + G10596 (R06259, EC 2.4.1.259). Catalysed by alpha-1,2-mannosyltransferase: 140813621.
Step 10: (GlcNAc)2 (Man)7 (PP-Dol)1 <=> (GlcNAc)2 (Man)8 (PP-Dol)1. Dolichyl phosphate D-mannose + G10596 <=> Dolichyl phosphate + G10597 (R06260, EC 2.4.1.260). Catalysed by alpha-1,6-mannosyltransferase: 140803091.
Step 11: (GlcNAc)2 (Man)8 (PP-Dol)1 <=> (GlcNAc)2 (Man)9 (PP-Dol)1. Dolichyl phosphate D-mannose + G10597 <=> Dolichyl phosphate + G00007 (R06261, EC 2.4.1.261). Catalysed by alpha-1,2-mannosyltransferase: 140813621.
Step 12: From the substrate of step 1: Dolichyl phosphate <=> Dolichyl beta-D-glucosyl phosphate. UDP-glucose + Dolichyl phosphate <=> UDP + Dolichyl beta-D-glucosyl phosphate (R01005, EC 2.4.1.117). Catalysed by dolichyl-phosphate beta-glucosyltransferase: 140807357.
Step 13: Dolichyl beta-D-glucosyl phosphate + (GlcNAc)2 (Man)9 (PP-Dol)1 <=> (Glc)1 (GlcNAc)2 (Man)9 (PP-Dol)1. Dolichyl D-glucosyl phosphate + G00007 <=> Dolichyl phosphate + G10598 (R06262, EC 2.4.1.267). Catalysed by alpha-1,3-glucosyltransferase: 140841679.
Step 14: (Glc)1 (GlcNAc)2 (Man)9 (PP-Dol)1 <=> (Glc)2 (GlcNAc)2 (Man)9 (PP-Dol)1. Dolichyl D-glucosyl phosphate + G10598 <=> Dolichyl phosphate + G10599 (R06263, EC 2.4.1.265). Catalysed by alpha-1,3-glucosyltransferase: 140812698.
Step 15: (Glc)2 (GlcNAc)2 (Man)9 (PP-Dol)1 <=> (Glc)3 (GlcNAc)2 (Man)9 (PP-Dol)1. Dolichyl D-glucosyl phosphate + G10599 <=> Dolichyl phosphate + G00008 (R06264, EC 2.4.1.256). Catalysed by alpha-1,2-glucosyltransferase: 140812060.

## Reductive pentose phosphate cycle (Calvin cycle) (module M00165, complete in this genome)
Step 1: CO2 + D-Ribulose 1,5-bisphosphate <=> 3-Phospho-D-glycerate. D-Ribulose 1,5-bisphosphate + CO2 + H2O <=> 2 3-Phospho-D-glycerate (R00024, EC 4.1.1.39). Catalysed by ribulose-bisphosphate carboxylase large chain: rbcL (34730785); ribulose-bisphosphate carboxylase small chain: 140805732.
Step 2: 3-Phospho-D-glycerate <=> 3-Phospho-D-glyceroyl phosphate. ATP + 3-Phospho-D-glycerate <=> ADP + 3-Phospho-D-glyceroyl phosphate (R01512, EC 2.7.2.3). Catalysed by phosphoglycerate kinase: 140822464, 140828985, 140828986, 140834731, 140842574.
Step 3: 3-Phospho-D-glyceroyl phosphate <=> D-Glyceraldehyde 3-phosphate. D-Glyceraldehyde 3-phosphate + Orthophosphate + NAD+ <=> 3-Phospho-D-glyceroyl phosphate + NADH + H+ (R01061, EC 1.2.1.12). Catalysed by glyceraldehyde 3-phosphate dehydrogenase (phosphorylating): 140803351, 140805776, 140823470, 140826545, 140828989, 140834733, 140840500. Alternatively: D-Glyceraldehyde 3-phosphate + Orthophosphate + NADP+ <=> 3-Phospho-D-glyceroyl phosphate + NADPH + H+ (R01063, EC 1.2.1.13). Catalysed by glyceraldehyde-3-phosphate dehydrogenase (NADP+) (phosphorylating): 140807177, 140809009, 140817417, 140832857, 140841272, 140841278.
Step 4: D-Glyceraldehyde 3-phosphate <=> Glycerone phosphate (R01015, EC 5.3.1.1). Catalysed by triosephosphate isomerase (TIM): 140804733, 140808119, 140818215, 140820322, 140822515, 140823768.
Step 5: D-Glyceraldehyde 3-phosphate + Glycerone phosphate <=> D-Fructose 1,6-bisphosphate. D-Fructose 1,6-bisphosphate <=> Glycerone phosphate + D-Glyceraldehyde 3-phosphate (R01068, EC 4.1.2.13). Catalysed by fructose-bisphosphate aldolase, class I: 140809195, 140811660, 140813649, 140823773, 140838894, 140839774, 140841182, 140841222, 140841829, 140841843, 140842608.
Step 6: D-Fructose 1,6-bisphosphate <=> D-Fructose 6-phosphate. D-Fructose 1,6-bisphosphate + H2O <=> D-Fructose 6-phosphate + Orthophosphate (R00762, EC 3.1.3.11). Catalysed by fructose-1,6-bisphosphatase I: 140807230, 140819794, 140839892, 140839893, 140841923, 140842493, 140842494.
Step 7: D-Fructose 6-phosphate + D-Glyceraldehyde 3-phosphate <=> D-Erythrose 4-phosphate + D-Xylulose 5-phosphate (R01067, EC 2.2.1.1). Catalysed by transketolase: 140823403, 140838683, 140841433.
Step 8: D-Erythrose 4-phosphate + Glycerone phosphate <=> Sedoheptulose 1,7-bisphosphate. Sedoheptulose 1,7-bisphosphate <=> Glycerone phosphate + D-Erythrose 4-phosphate (R01829, EC 4.1.2.13). Catalysed by fructose-bisphosphate aldolase, class I: 140809195, 140811660, 140813649, 140823773, 140838894, 140839774, 140841182, 140841222, 140841829, 140841843, 140842608.
Step 9: From the product of step 7: D-Erythrose 4-phosphate + D-Fructose 6-phosphate <=> Sedoheptulose 7-phosphate + D-Glyceraldehyde 3-phosphate. Sedoheptulose 7-phosphate + D-Glyceraldehyde 3-phosphate <=> D-Erythrose 4-phosphate + D-Fructose 6-phosphate (R08575, EC 2.2.1.2). Catalysed by transaldolase: 140822551, 140825218, 140832124, 140835252.
Step 10: From the product of step 8: Sedoheptulose 1,7-bisphosphate <=> Sedoheptulose 7-phosphate. Sedoheptulose 1,7-bisphosphate + H2O <=> Sedoheptulose 7-phosphate + Orthophosphate (R01845, EC 3.1.3.37). Catalysed by sedoheptulose-bisphosphatase: 140804236, 140819983.
Step 11: Sedoheptulose 7-phosphate + D-Glyceraldehyde 3-phosphate <=> D-Ribose 5-phosphate + D-Xylulose 5-phosphate (R01641, EC 2.2.1.1). Catalysed by transketolase: 140823403, 140838683, 140841433.
Step 12: D-Ribose 5-phosphate <=> D-Ribulose 5-phosphate (R01056, EC 5.3.1.6). Catalysed by ribose 5-phosphate isomerase A: 140810109, 140812232, 140815010, 140837244.
Step 13: From the product of step 11: D-Xylulose 5-phosphate <=> D-Ribulose 5-phosphate. D-Ribulose 5-phosphate <=> D-Xylulose 5-phosphate (R01529, EC 5.1.3.1). Catalysed by ribulose-phosphate 3-epimerase: 140825274, 140837134.
Step 14: D-Ribulose 5-phosphate <=> D-Ribulose 1,5-bisphosphate. ATP + D-Ribulose 5-phosphate <=> ADP + D-Ribulose 1,5-bisphosphate (R01523, EC 2.7.1.19). Catalysed by phosphoribulokinase: 140811975, 140813948.

## Jasmonic acid biosynthesis (module M00113, complete in this genome)
Step 1: (9Z,12Z,15Z)-Octadecatrienoic acid <=> 13(S)-HPOT. (9Z,12Z,15Z)-Octadecatrienoic acid + Oxygen <=> 13(S)-HPOT (R07869, EC 1.13.11.12). Catalysed by lipoxygenase: 140803521, 140829544, 140839469, 140840269.
Step 2: 13(S)-HPOT <=> (9Z,15Z)-(13S)-12,13-Epoxyoctadeca-9,11,15-trienoic acid. 13(S)-HPOT <=> (9Z,15Z)-(13S)-12,13-Epoxyoctadeca-9,11,15-trienoic acid + H2O (R07863, EC 4.2.1.92). Catalysed by hydroperoxide dehydratase: 140806991, 140809306, 140809381, 140823791, 140827610, 140832710.
Step 3: (9Z,15Z)-(13S)-12,13-Epoxyoctadeca-9,11,15-trienoic acid <=> (9S,13S,15Z)-12-Oxophyto-10,15-dienoate (R03402, EC 5.3.99.6). Catalysed by allene oxide cyclase: 140823648, 140841683.
Step 4: (9S,13S,15Z)-12-Oxophyto-10,15-dienoate <=> (9S,13S,15Z)-12-Oxo-10,11-dihydrophyto-15-enoate. (9S,13S,15Z)-12-Oxo-10,11-dihydrophyto-15-enoate + NADP+ <=> (9S,13S,15Z)-12-Oxophyto-10,15-dienoate + NADPH + H+ (R03401, EC 1.3.1.42). Catalysed by 12-oxophytodienoic acid reductase: 140811990, 140814671, 140816279, 140825475, 140832344.
Step 5: (9S,13S,15Z)-12-Oxo-10,11-dihydrophyto-15-enoate <=> OPC8-CoA. ATP + (9S,13S,15Z)-12-Oxo-10,11-dihydrophyto-15-enoate + CoA <=> AMP + Diphosphate + OPC8-CoA (R07887, EC 6.2.1.-). Catalysed by OPC-8:0 CoA ligase 1: 140807180, 140810655.
